AAA044O16 (joshamilton/Hamilton_acI_2017), a genome-scale metabolic model of an organism or community that the file does not name: subsystems with one or two reactions
The model file names no subsystems; reactions are grouped by the subsystem or pathway that their identifiers have in BiGG, VMH, KEGG or MetaCyc, so a group may be only a fragment of its pathway.

Pentose and glucuronate interconversions
- Xylose <=> D-Lyxulose in the cytosol. D-Xylose ketol-isomerase (EC 5.3.1.5), encoded by AAA044O16_CDS_1893.
- D-Lyxulose <=> D-Xylulose5-phosphate in the cytosol. ATP:D-xylulose 5-phosphotransferase (EC 2.7.1.17), encoded by AAA044O16_CDS_2775.

Lysine degradation
- Crotonyl-CoA => Butyryl-CoA in the cytosol. Butanoyl-CoA:(acceptor) 2,3-oxidoreductase (EC 1.3.1.44, 1.3.8.1), encoded by AAA044O16_CDS_2063 or AAA044O16_CDS_2207.

Phenylalanine metabolism
- L-Phenylalanine => Phenethylamine in the cytosol. L-Phenylalanine carboxy-lyase (EC 4.1.1.28, 4.1.1.53), encoded by AAA044O16_CDS_2237.
- L-Phenylalanine <=> Phenylpyruvate in the cytosol. L-Phenylalanine:2-oxoglutarate aminotransferase (EC 2.6.1.1, 2.6.1.5, 2.6.1.57), encoded by AAA044O16_CDS_1405 and unknown gene.

Streptomycin biosynthesis
- Inositol 3-phosphate => L-Inositol in the cytosol. 1D-myo-Inositol 3-phosphate phosphahydrolase (EC 3.1.3.25), encoded by AAA044O16_CDS_1574 or AAA044O16_CDS_2758.
- dTDPglucose => dTDP-4-oxo-6-deoxy-D-glucose in the cytosol. dTDPglucose 4,6-hydro-lyase (EC 4.2.1.46), encoded by AAA044O16_CDS_1840.

Thiamine metabolism
- Pyruvate + Glyceraldehyde3-phosphate => 1-deoxy-D-xylulose5-phosphate in the cytosol. 1-Deoxy-D-xylulose-5-phosphate pyruvate-lyase (carboxylating) (EC 2.2.1.7), encoded by AAA044O16_CDS_2623.
- Thiamine phosphate <=> TPP in the cytosol. ATP:thiamin-phosphate phosphotransferase (EC 2.7.4.16), encoded by AAA044O16_CDS_2583.

D-Glutamine and D-glutamate metabolism
- L-Glutamate <=> D-Glutamate in the cytosol. L-Glutamate racemase (EC 5.1.1.3), encoded by AAA044O16_CDS_1881.
- L-Alanine + UDP-MurNAc => UDP-N-acetylmuramoyl-L-alanine in the cytosol. UDP-N-acetylmuramate:L-alanine ligase (ADP-forming) (EC 6.3.2.8), encoded by AAA044O16_CDS_1392.

Methane metabolism
- D-fructose-6-phosphate <=> D-fructose-1,6-bisphosphate in the cytosol. ATP:D-fructose-6-phosphate 1-phosphotransferase (EC 2.7.1.11), encoded by AAA044O16_CDS_2776.
- D-fructose-1,6-bisphosphate <=> Glycerone-phosphate + Glyceraldehyde3-phosphate in the cytosol. D-Fructose-1,6-bisphosphate D-glyceraldehyde-3-phosphate-lyase (EC 4.1.2.13), encoded by AAA044O16_CDS_1802.

Ubiquinone and other terpenoid-quinone biosynthesis
- L-Tyrosine <=> p-hydroxyphenylpyruvate in the cytosol. L-Tyrosine:2-oxoglutarate aminotransferase (EC 2.6.1.1, 2.6.1.5, 2.6.1.57), encoded by AAA044O16_CDS_1405 and unknown gene.

Lysine biosynthesis
- LL-2,6-Diaminopimelate <=> meso-2,6-Diaminopimelate in the cytosol. LL-2,6-Diaminoheptanedioate 2-epimerase (EC 5.1.1.7), encoded by AAA044O16_CDS_2611.
- meso-2,6-Diaminopimelate => L-Lysine in the cytosol. meso-2,6-Diaminoheptanedioate carboxy-lyase (EC 4.1.1.20), encoded by AAA044O16_CDS_1898.

superpathway of chorismate metabolism
- GTP => Formate + 7,8-Dihydroneopterin 3'-triphosphate in the cytosol. GTP 7,8-8,9-dihydrolase (EC 3.5.4.16), encoded by AAA044O16_CDS_2109.

D-Alanine metabolism
- L-Alanine <=> D-Alanine in the cytosol. L-Alanine racemase (EC 5.1.1.1), encoded by AAA044O16_CDS_1665.
- 2 D-Alanine => Ala-Ala in the cytosol. D-AlanineD-Alanine ligase (ADP-forming) (EC 6.3.2.4), encoded by AAA044O16_CDS_2581.

Inositol phosphate metabolism
- Inositol 4-phosphate => L-Inositol in the cytosol. myo-Inositol 4-phosphate phosphahydrolase (EC 3.1.3.25), encoded by AAA044O16_CDS_1574 or AAA044O16_CDS_2758.
- Inositol 1-phosphate => L-Inositol in the cytosol. myo-Inositol 1-phosphate phosphahydrolase (EC 3.1.3.25), encoded by AAA044O16_CDS_1574 or AAA044O16_CDS_2758.

Riboflavin metabolism
- Riboflavin <=> FMN in the cytosol. ATP:riboflavin 5'-phosphotransferase (EC 2.7.1.26), encoded by AAA044O16_CDS_2552 and AAA044O16_CDS_2552.
- ATP + FMN => FAD in the cytosol. ATP:FMN adenylyltransferase (EC 2.7.7.2), encoded by AAA044O16_CDS_2552 and AAA044O16_CDS_2552.

beta-Alanine metabolism
- beta-Alanine + Pantoate => PAN in the cytosol. Pantoate beta alanine ligase AMP forming (EC 6.3.2.1), encoded by AAA044O16_CDS_2105.

Synthesis and degradation of ketone bodies
- HMG-CoA <=> Acetyl-CoA + Acetoacetate in the cytosol. (S)-3-Hydroxy-3-methylglutaryl-CoA acetoacetate-lyase (EC 4.1.3.4), encoded by AAA044O16_CDS_2006.
- (R)-3-Hydroxybutanoate <=> Acetoacetate in the cytosol. 3 Hydroxybutanoate NAD oxidoreductase (EC 1.1.1.30), encoded by AAA044O16_CDS_2341.

Glycerolipid metabolism
- Glycerol <=> D-Glyceraldehyde in the cytosol. Glycerol:NAD+ oxidoreductase (EC 1.1.1.-, 1.1.1.1, 1.1.1.21), encoded by AAA044O16_CDS_1519 or AAA044O16_CDS_2603.
- D-Glyceraldehyde => Glycerate in the cytosol. D-Glyceraldehyde:NAD+ oxidoreductase (EC 1.2.1.3), encoded by AAA044O16_CDS_1623 or AAA044O16_CDS_1925 or AAA044O16_CDS_1624 or AAA044O16_CDS_2078.

Butanoate metabolism
- Acetoacetate => Acetoacetyl-CoA in the cytosol. Acetoacetate:CoA ligase (AMP-forming) (EC 6.2.1.16), encoded by AAA044O16_CDS_2334 or ((AAA044O16_CDS_2043 or AAA044O16_CDS_2635 or AAA044O16_CDS_2010) and unknown gene).

ophiobolin F biosynthesis
- Isopentenyldiphosphate + Geranylgeranyl diphosphate => pendp in the cytosol. GGTT (EC 2.5.1.81), encoded by AAA044O16_CDS_2380.

Glutathione metabolism
- Cys-Gly <=> Glycine + L-Cysteine in the cytosol. membrane alanyl aminopeptidase (EC 3.4.11.1, 3.4.11.2, 3.4.11.23), encoded by AAA044O16_CDS_1601 or AAA044O16_CDS_1685 or AAA044O16_CDS_2666.

Carbon fixation in photosynthetic organisms
- D-fructose-6-phosphate + Glyceraldehyde3-phosphate <=> D-Xylulose5-phosphate + D-Erythrose4-phosphate in the cytosol. D-Fructose 6-phosphate:D-glyceraldehyde-3-phosphate glycolaldehyde (EC 2.2.1.1), encoded by AAA044O16_CDS_1446.
- Sedoheptulose 1,7-bisphosphate <=> Glycerone-phosphate + D-Erythrose4-phosphate in the cytosol. Sedoheptulose 1,7-bisphosphate D-glyceraldehyde-3-phosphate-lyase (EC 4.1.2.-, 4.1.2.13), encoded by AAA044O16_CDS_1802.

Tyrosine metabolism
- L-Tyrosine => Tyramine in the cytosol. L-Tyrosine carboxy-lyase (EC 4.1.1.25, 4.1.1.28), encoded by AAA044O16_CDS_2237.

sedoheptulose bisphosphate bypass
- Sedoheptulose7-phosphate <=> Sedoheptulose 1,7-bisphosphate in the cytosol. ATP:Sedoheptulose 7-phosphate 1-phosphotransferase (EC 2.7.1.11), encoded by AAA044O16_CDS_2776.

Galactose metabolism
- D-Tagatose 6-phosphate <=> D-Tagatose 1,6-biphosphate in the cytosol. ATP:D-tagatose-6-phosphate 1-phosphotransferase (EC 2.7.1.11, 2.7.1.144, 2.7.1.56), encoded by AAA044O16_CDS_2776.
- UDP-glucose <=> UDP-galactose in the cytosol. UDPglucose 4-epimerase (EC 5.1.3.2), encoded by AAA044O16_CDS_1820 or AAA044O16_CDS_1830.

long-chain fatty acid activation
- ocdca => strcoa in the cytosol. fatty-acid--CoA ligase (octadecanoate) (EC 6.2.1.3), encoded by AAA044O16_CDS_2043 or AAA044O16_CDS_2635 or AAA044O16_CDS_2010.
- Myristic acid => Myristoyl-CoA in the cytosol. fatty-acid--CoA ligase (tetradecanoate) (EC 6.2.1.3), encoded by AAA044O16_CDS_2043 or AAA044O16_CDS_2635 or AAA044O16_CDS_2010.

Fatty Acid Degradation
- (S)-3-Hydroxybutyryl-CoA <=> Crotonyl-CoA in the cytosol. (S)-3-Hydroxybutanoyl-CoA hydro-lyase (EC 4.2.1.-, 4.2.1.17, 4.2.1.55), encoded by AAA044O16_CDS_2648 or AAA044O16_CDS_622 or AAA044O16_CDS_2007.

superpathway of histidine, purine, and pyrimidine biosynthesis
- S-Dihydroorotate => Orotate in the cytosol. dihydoorotic acid dehydrogenase (quinone8) (EC 1.3.3.1, 1.3.5.2), encoded by AAA044O16_CDS_1540 and AAA044O16_CDS_1539.

aerobic respiration I (cytochrome c)
- Succinate <=> Fumarate in the cytosol. succinate dehydrogenase (irreversible) (EC 1.3.5.1, 1.3.99.1), encoded by (AAA044O16_CDS_2499 and AAA044O16_CDS_2498) or unknown genes and AAA044O16_CDS_2074) or AAA044O16_CDS_2498.

enterobacterial common antigen biosynthesis
- UDP-N-acetylglucosamine + Undecaprenylphosphate <=> UMP + Undecaprenyl diphospho N-acetyl-glucosamine in the cytosol. UDP-N-acetylglucosamine:undecaprenylphosphate N-acetylglucosamine -1-phosphate transferase (EC 2.7.8.33), encoded by AAA044O16_CDS_1908 or AAA044O16_CDS_1817.

Carbon fixation pathways in prokaryotes
- Fumarate => Succinate in the cytosol. Succinate:(acceptor) oxidoreductase (EC 1.3.99.1), encoded by (AAA044O16_CDS_2499 and unknown gene and AAA044O16_CDS_2498) or AAA044O16_CDS_2074.